One subsystem of Streptococcus_pyogenes_MGAS10270_SEED_model (yw595/SEED), a genome-scale metabolic model of Streptococcus pyogenes MGAS10270: 4 reactions and 5 genes.
The model file names no subsystems; reactions are grouped by the subsystem or pathway that their identifiers have in BiGG, VMH, KEGG or MetaCyc, so a group may be only a fragment of its pathway.

reaction | equation | compartment | EC | gene rule | PMID
Sedoheptulose-7-phosphate:D-glyceraldehyde-3-phosphate | Glyceraldehyde3-phosphate + Sedoheptulose7-phosphate <-> D-fructose-6-phosphate + D-Erythrose4-phosphate | cytosol | 2.2.1.2 | (peg.1494) or (peg.1729) or (peg.1811) | -
D-Fructose 6-phosphate:D-glyceraldehyde-3-phosphate glycolaldehyde | D-fructose-6-phosphate + Glyceraldehyde3-phosphate <-> D-Xylulose5-phosphate + D-Erythrose4-phosphate | cytosol | 2.2.1.1 | peg.1493 | -
D-Ribulose-5-phosphate 3-epimerase | D-Ribulose5-phosphate <-> D-Xylulose5-phosphate | cytosol | 5.1.3.1 | peg.224 | -
Sedoheptulose-7-phosphate:D-glyceraldehyde-3-phosphate | Glyceraldehyde3-phosphate + Sedoheptulose7-phosphate <-> ribose-5-phosphate + D-Xylulose5-phosphate | cytosol | 2.2.1.1 | peg.1493 | -

Subsystem: Pentose phosphate pathway